Pathway: Exopolysaccharide biosynthesis - Actinomyces sp. HMT897
KEGG pathway acth00543
Organism: Actinomyces sp. HMT897 (Prokaryotes > Bacteria > Actinomycetota > Actinomyces)
The steps and any description are KEGG's general ones. This genome's genes are matched to them by orthology.
Only part of this genome's gene assignments is listed here.
Class: Metabolism > Glycan biosynthesis and metabolism

## Genes
cysE (JJJ15_10730): (GenBank) serine O-acetyltransferase [K00640; EC 2.3.1.30]
JJJ15_03165: undecaprenyl\/decaprenyl-phosphate alpha-N-acetylglucosaminyl 1-phosphate transferase [K02851; EC 2.7.8.33, 2.7.8.35]
